Riboflavin metabolism in an organism or community that the file does not name
Subsystem of S24_minglc_871_04-11-2021 (andreas-wagner-uzh/community-assembly-2022), a genome-scale metabolic model of an organism or community that the file does not name. It holds 3 reactions.
The model file names no subsystems; reactions are grouped by the subsystem or pathway that their identifiers have in BiGG, VMH, KEGG or MetaCyc, so a group may be only a fragment of its pathway.

1. Hydroquinone:oxygen oxidoreductase
   O2 + 2 Quinol → 2 H2O + 2 Chinone  (cytosol)

2. GTP 7,8-8,9-dihydrolase (pyrophosphate-forming)
   3 H2O + GTP → PPi + for + 25drapp  (cytosol)

3. 2,5-Diamino-6-hydroxy-4-(5-phosphoribosylamino)-pyrimidine
   H2O + 25drapp → NH3 + 5apru  (cytosol)